Phycisphaera-mikurensis (paromita98/RECONSTRUCTION-OF-GENOME-SCALE-METABOLIC-MODEL): GDP-D-rhamnose biosynthesis
Organism: Phycisphaera mikurensis
3 reactions and 1 gene.

- GDP-mannose -> H2O + GDP-4-dehydro-D-rhamnose in the cytosol. GDP-mannose 4,6-hydro-lyase (GDP-4-dehydro-6-deoxy-D-mannose-forming) (EC 4.2.1.47), encoded by NC_017080_1_2745629_2744616.
- NAD + GDP-D-rhamnose <-> H+ + NADH + GDP-4-dehydro-D-rhamnose in the cytosol. GDP-6-deoxy-D-mannose:NAD+ 4-oxidoreductase (EC 1.1.1.281, 1.1.1.187), no gene assigned.
- NADP + GDP-D-rhamnose <-> H+ + NADPH + GDP-4-dehydro-D-rhamnose in the cytosol. GDP-6-deoxy-D-mannose:NADP+ 4-oxidoreductase (EC 1.1.1.281, 1.1.1.187), no gene assigned.